1679444.0 (lanl/friendlyNets): Phenylalanine metabolism
Organism: Neoakkermansia glycaniphila
3 reactions and 5 genes.
The model file names no subsystems; reactions are grouped by the subsystem or pathway that their identifiers have in BiGG, VMH, KEGG or MetaCyc, so a group may be only a fragment of its pathway.

reaction | equation | compartment | EC | gene rule | PMID
2-phenylacetamide amidohydrolase | 2-Phenylacetamide + H2O + H+ ⇌ PACT + NH3 | cytosol | 3.5.1.4 | SEH79331.1 | -
acetaldehyde:NAD+ oxidoreductase (CoA-acetylating) | Acetaldehyde + NAD + CoA ⇌ NADH + Acetyl-CoA + H+ | cytosol | 1.2.1.10 | SEH94893.1 | -
L-Phenylalanine:2-oxoglutarate aminotransferase | 2-Oxoglutarate + L-Phenylalanine ⇌ L-Glutamate + Phenylpyruvate | cytosol | 2.6.1.1, 2.6.1.5, 2.6.1.57 | SEH98060.1 or SEH92233.1 or SEH93902.1 | -